A KEGG organism pathway
Organism: Escherichia coli NA114 (UPEC) (Prokaryotes > Bacteria > Enterobacteria > Escherichia)
Derived from the reference map by orthology, which does not show that the pathway is active here.

[Reaction sequence 1]
1. D-Glucuronate <=> D-Fructuronate (R01482, EC 5.3.1.12). Catalysed by glucuronate isomerase: uxaC (ECNA114_3185).
2. D-Fructuronate <=> D-Mannonate. D-Mannonate + NAD+ <=> D-Fructuronate + NADH + H+ (R02454, EC 1.1.1.57). Catalysed by fructuronate reductase: ECNA114_1623, uxuB (ECNA114_4568).
3. D-Mannonate <=> 2-Dehydro-3-deoxy-D-gluconate. D-Mannonate <=> 2-Dehydro-3-deoxy-D-gluconate + H2O (R05606, EC 4.2.1.8). Catalysed by mannonate dehydratase: uxuA (ECNA114_4567); mannonate dehydratase: rspA (ECNA114_1626).
4. 2-Dehydro-3-deoxy-D-gluconate <=> 2-Dehydro-3-deoxy-6-phospho-D-gluconate. ATP + 2-Dehydro-3-deoxy-D-gluconate <=> ADP + 2-Dehydro-3-deoxy-6-phospho-D-gluconate (R01541, EC 2.7.1.45). Catalysed by 2-dehydro-3-deoxygluconokinase: kdgK (ECNA114_3674).
5. 2-Dehydro-3-deoxy-6-phospho-D-gluconate <=> Pyruvate + D-Glyceraldehyde 3-phosphate. 2-Dehydro-3-deoxy-6-phospho-D-gluconate <=> D-Glyceraldehyde 3-phosphate + Pyruvate (R05605, EC 4.1.2.14). Catalysed by 2-dehydro-3-deoxyphosphogluconate aldolase / (4S)-4-hydroxy-2-oxoglutarate aldolase: ECNA114_1897.

[Reaction sequence 2]
1. D-Galacturonate <=> D-Tagaturonate (R01983, EC 5.3.1.12). Catalysed by glucuronate isomerase: uxaC.
2. D-Tagaturonate => D-Altronate. D-Altronate + NAD+ <=> D-Tagaturonate + NADH + H+ (R02555, EC 1.1.1.58). Catalysed by tagaturonate reductase: uxaB (ECNA114_1604).
3. D-Altronate => 2-Dehydro-3-deoxy-D-gluconate. D-Altronate <=> 2-Dehydro-3-deoxy-D-gluconate + H2O (R01540, EC 4.2.1.7). Catalysed by altronate hydrolase: uxaA (ECNA114_3184); altronate dehydratase large subunit: ECNA114_0652.
4. 2-Dehydro-3-deoxy-D-gluconate <=> 2-Dehydro-3-deoxy-6-phospho-D-gluconate. Reaction R01541 (kdgK), as in step 4 of reaction sequence 1.
5. 2-Dehydro-3-deoxy-6-phospho-D-gluconate <=> Pyruvate + D-Glyceraldehyde 3-phosphate. Reaction R05605 (ECNA114_1897), as in step 5 of reaction sequence 1.

[Further reactions]
  UDP-glucose <=> UDP-glucuronate. UDP-glucose + H2O + 2 NAD+ <=> UDP-glucuronate + 2 NADH + 2 H+ (R00286, EC 1.1.1.22). Catalysed by UDPglucose 6-dehydrogenase: ECNA114_0878.
  beta-D-Glucuronoside => D-Glucuronate. H2O + beta-D-Glucuronoside <=> D-Glucuronate + Alcohol (R01478, EC 3.2.1.31). Catalysed by beta-glucuronidase: ECNA114_1664.
  Xylitol <=> D-Xylulose. Xylitol + NAD+ <=> D-Xylulose + NADH + H+ (R01896, EC 1.1.1.14). Catalysed by L-iditol 2-dehydrogenase: ydjJ (ECNA114_1820).
  D-Xylulose <=> D-Xylulose 5-phosphate. ATP + D-Xylulose <=> ADP + D-Xylulose 5-phosphate (R01639, EC 2.7.1.17). Catalysed by xylulokinase: xylB (ECNA114_3716).
  Pectin => Pectate. Pectin + n H2O <=> n Methanol + Pectate (R02362, EC 3.1.1.11). Catalysed by pectinesterase: ybhC (ECNA114_0704).
  D-Glucose 1-phosphate => UDP-glucose. UTP + D-Glucose 1-phosphate <=> Diphosphate + UDP-glucose (R00289, EC 2.7.7.9). Catalysed by UTP--glucose-1-phosphate uridylyltransferase: galU (ECNA114_1406), galU1 (ECNA114_2140).
  L-Gulonate <=> D-Fructuronate. L-Gulonate + NAD+ <=> D-Fructuronate + NADH + H+ (R10848, EC 1.1.1.380). Catalysed by L-gulonate 5-dehydrogenase: rspB (ECNA114_1625).
  3-Dehydro-L-gulonate <=> (4R,5S)-4,5,6-Trihydroxy-2,3-dioxohexanoate. 3-Dehydro-L-gulonate + NAD+ <=> (4R,5S)-4,5,6-Trihydroxy-2,3-dioxohexanoate + NADH + H+ (R02637, EC 1.1.1.130). Catalysed by 3-dehydro-L-gulonate 2-dehydrogenase: yiaK (ECNA114_3727).
  3-Dehydro-L-gulonate <=> (4R,5S)-4,5,6-Trihydroxy-2,3-dioxohexanoate. 3-Dehydro-L-gulonate + NADP+ <=> (4R,5S)-4,5,6-Trihydroxy-2,3-dioxohexanoate + NADPH + H+ (R02639, EC 1.1.1.130). Catalysed by 3-dehydro-L-gulonate 2-dehydrogenase: yiaK.
  3-Dehydro-L-gulonate => 3-Dehydro-L-gulonate 6-phosphate. 3-Dehydro-L-gulonate + ATP <=> 3-Dehydro-L-gulonate 6-phosphate + ADP (R07127, EC 2.7.1.53). Catalysed by L-xylulokinase: lyxK (ECNA114_3733).
  3-Dehydro-L-gulonate 6-phosphate => L-Xylulose 5-phosphate. 3-Dehydro-L-gulonate 6-phosphate + H+ <=> L-Xylulose 5-phosphate + CO2 (R07125, EC 4.1.1.85). Catalysed by 3-dehydro-L-gulonate-6-phosphate decarboxylase: sgbH (ECNA114_3734), ulaD (ECNA114_4412).
  L-Xylulose <=> L-Xylulose 5-phosphate. ATP + L-Xylulose <=> ADP + L-Xylulose 5-phosphate (R01901, EC 2.7.1.53). Catalysed by L-xylulokinase: lyxK.
  L-Xylulose <=> L-Xylulose 1-phosphate. ATP + L-Xylulose <=> ADP + L-Xylulose 1-phosphate (R01902, EC 2.7.1.5). Catalysed by rhamnulokinase: rhaB (ECNA114_4002).
  L-Xylulose 1-phosphate <=> Glycerone phosphate + Glycolaldehyde (R01785, EC 4.1.2.19). Catalysed by rhamnulose-1-phosphate aldolase: rhaD (ECNA114_4000).
  D-Xylonate <=> 2-Dehydro-3-deoxy-D-xylonate. D-Xylonate <=> 2-Dehydro-3-deoxy-D-xylonate + H2O (R02429, EC 4.2.1.82). Catalysed by xylonate dehydratase: yjhG (ECNA114_4328).
  2-Dehydro-3-deoxy-D-xylonate <=> Pyruvate. 2-Dehydro-3-deoxy-D-xylonate <=> Pyruvate + Glycolaldehyde (R01782, EC 4.1.2.28). Catalysed by 2-dehydro-3-deoxy-D-pentonate aldolase: ECNA114_4329, ECNA114_4493.
  D-Xylose <=> D-Xylulose (R01432, EC 5.3.1.5). Catalysed by xylose isomerase: xylA (ECNA114_3717).
  D-Xylulose <=> D-Lyxose (R01898, EC 5.3.1.15). Catalysed by D-lyxose ketol-isomerase: ECNA114_3800.
  5-Dehydro-4-deoxy-D-glucuronate <=> (4S)-4,6-Dihydroxy-2,5-dioxohexanoate (R04383, EC 5.3.1.17). Catalysed by 4-deoxy-L-threo-5-hexosulose-uronate ketol-isomerase: kduI (ECNA114_2903).
  2-Dehydro-3-deoxy-D-gluconate <=> (4S)-4,6-Dihydroxy-2,5-dioxohexanoate. 2-Dehydro-3-deoxy-D-gluconate + NAD+ <=> (4S)-4,6-Dihydroxy-2,5-dioxohexanoate + NADH + H+ (R01542, EC 1.1.1.127). Catalysed by 2-dehydro-3-deoxy-D-gluconate 5-dehydrogenase: kduD (ECNA114_2902).
  D-Ribulose 5-phosphate <=> D-Xylulose 5-phosphate (R01529, EC 5.1.3.1). Catalysed by ribulose-phosphate 3-epimerase: rpe (ECNA114_3483).
  D-Arabinose <=> D-Ribulose (R01577, EC 5.3.1.3). Catalysed by L-fucose/D-arabinose isomerase: fucI (ECNA114_2842).
  D-Ribulose <=> D-Ribulose 5-phosphate. ATP + D-Ribulose <=> ADP + D-Ribulose 5-phosphate (R01526, EC 2.7.1.16). Catalysed by L-ribulokinase: araB (ECNA114_0051).
  D-Ribulose => D-Ribulose 1-phosphate. ATP + D-Ribulose <=> ADP + D-Ribulose 1-phosphate (R12695, EC 2.7.1.51). Catalysed by L-fuculokinase: fucK (ECNA114_2843).
  D-Ribulose 1-phosphate <=> Glycerone phosphate + Glycolaldehyde (R12696, EC 4.1.2.17). Catalysed by L-fuculose-phosphate aldolase: fucA (ECNA114_2839), mtnB (ECNA114_4323).
  L-Arabinose <=> L-Ribulose (R01761, EC 5.3.1.4). Catalysed by L-arabinose isomerase: araA (ECNA114_0050).
  L-Ribulose <=> L-Ribulose 5-phosphate. ATP + L-Ribulose <=> ADP + L-Ribulose 5-phosphate (R02439, EC 2.7.1.16). Catalysed by L-ribulokinase: araB.
  L-Ribulose 5-phosphate <=> L-Xylulose 5-phosphate (R03244, EC 5.1.3.22). Catalysed by L-ribulose-5-phosphate 3-epimerase: sgbU (ECNA114_3735), ulaE (ECNA114_4413).
  L-Ribulose 5-phosphate <=> D-Xylulose 5-phosphate (R05850, EC 5.1.3.4). Catalysed by L-ribulose-5-phosphate 4-epimerase: araD (ECNA114_0049), sgbE (ECNA114_3736), ulaF (ECNA114_4414).

The pathway described above: Pentose and glucuronate interconversions - Escherichia coli NA114 (UPEC)
KEGG pathway ena00040
Class: Metabolism > Carbohydrate metabolism

[Modules complete in this genome]
  Glucuronate degradation, glucuronate => pyruvate + glyceraldehyde-3P (M00061)
  Galacturonate degradation, bacteria, galacturonate => pyruvate + glyceraldehyde-3P (M00631)
